One subsystem of 511145.12.PATRIC.KEGGprot.bhi (csbl/cdifficile_diet_interactions), a genome-scale metabolic model of an organism or community that the file does not name: 7 reactions and 19 genes.
The model file names no subsystems; reactions are grouped by the subsystem or pathway that their identifiers have in BiGG, VMH, KEGG or MetaCyc, so a group may be only a fragment of its pathway.
Identifiers like ptx:ABW99_20025 are KEGG genes, often of other species, which seem to stand in for this genome's matching genes.

- D-Glucose + ATP <-> D-glucose-6-phosphate + ADP + H+ in the cytosol. Hexokinase (EC 2.7.1.1, 2.7.1.2), encoded by ptx:ABW99_20025 or hals:D7D81_05640 or eco:b2388 or gym:GYMC10_4090 or myl:C3E77_01360 or mnr:ACZ75_24340 or cbo:CBO1602 or miu:ABE85_02535 or aon:DEH84_11885.
- Inositol 3-phosphate + H2O -> Phosphate + L-Inositol in the cytosol. Myo-Inositol-1(Or 4)-Monophosphatase (EC 3.1.3.25), encoded by eco:b2533.
- NAD + L-Inositol <-> 2-Inosose + NADH + H+ in the cytosol. myo-Inositol:NAD+ 2-oxidoreductase (EC 1.1.1.18), encoded by phy:AJ81_08215 or agv:OJF2_43990.
- Glucose-1-phosphate + TTP <-> PPi + dTDPglucose in the cytosol. Dttp:Alpha-D-Glucose-1-Phosphate Thymidylyltransferase (EC 2.7.7.24), encoded by eco:b2039 or eco:b3789.
- dTDPglucose -> dTDP-4-oxo-6-deoxy-D-glucose + H2O in the cytosol. Dtdp-Glucose 4,6-Dehydratase (EC 4.2.1.46), encoded by eco:b2041 or hma:rrnAC2178 or eco:b3788.
- dTDP-4-oxo-6-deoxy-D-glucose <-> dTDP-4-oxo-L-rhamnose in the cytosol. dTDP-4-dehydro-6-deoxy-D-glucose 3,5-epimerase (EC 5.1.3.13), encoded by eco:b2038.
- dTDP-4-oxo-L-rhamnose + NADPH + H+ <-> dTDP-rhamnose + NADP in the cytosol. Dtdp-4-Dehydrorhamnose Reductase (EC 1.1.1.133), encoded by eco:b2040.

Subsystem: Streptomycin biosynthesis